De Novo Triacylglycerol Biosynthesis TG(22:5(4Z,7Z,10Z,13Z,16Z)/22:1(13Z)/22:5(7Z,10Z,13Z,16Z,19Z)) (SMP0025532, PW026407)

Organism: Homo sapiens
Category: Metabolic

Summary:
A triglyceride (TG, triacylglycerol, TAG, or triacylglyceride) is an ester derived from glycerol and three fatty acids. Triglycerides are the main constituents of body fat in humans and other animals, as well as vegetable fat. They are also present in the blood to enable the bidirectional transference of adipose fat and blood glucose from the liver, and are a major component of human skin oils. (Wikipedia) De novo biosynthesis of triglycerides is also known as the phosphatidic acid pathway, and it is mainly associated with the liver and adipose tissue. All membrane-localized enzymes are coloured dark green in the image. First, dihydroxyacetone phosphate (or glycerone phosphate) from glycolysis is used by the cytosolic enzyme glycerol-3-phosphate dehydrogenase [NAD(+)] to synthesize sn-glycerol 3-phosphate. Second, the mitochondrial outer membrane enzyme glycerol-3-phosphate acyltransferase esterifies an acyl-group to the sn-1 position of sn-glycerol 3-phosphate to form 1-acyl-sn-glycerol 3-phosphate (lysophosphatidic acid or LPA). The next three steps are localized to the endoplasmic reticulum membrane. The enzyme 1-acyl-sn-glycerol-3-phosphate acyltransferase converts LPA into phosphatidic acid (1,2-diacyl-sn-glycerol 3-phosphate) by esterifying an acyl-group to the sn-2 position of the glycerol backbone. Next, magnesium-dependent phosphatidate phosphatase catalyzes the conversion of phosphatidic acid into diacylglycerol. Last, the enzyme diacylglycerol O-acyltransferase synthesizes triacylglycerol from diacylglycerol and a fatty acyl-CoA.

Proteins:
Glycerol-3-phosphate acyltransferase 1, mitochondrial (GPAM, Q9HCL2); Glycerol-3-phosphate dehydrogenase [NAD(+)], cytoplasmic (GPD1, P21695); 1-acyl-sn-glycerol-3-phosphate acyltransferase alpha (AGPAT1, Q99943); Diacylglycerol O-acyltransferase 1 (DGAT1, O75907); Phosphatidate phosphatase LPIN1 (LPIN1, Q14693)

Metabolites:
Clupanodonoyl-CoA; Coenzyme A; DG(22:5(4Z,7Z,10Z,13Z,16Z)/22:1(13Z)/0:0); Dihydroxyacetone phosphate; Erucoyl-CoA; Glycerol 3-phosphate; Hydrogen Ion; LPA(22:5(4Z,7Z,10Z,13Z,16Z)/0:0); NAD; NADH; Osbondoyl-CoA; PA(22:5(4Z,7Z,10Z,13Z,16Z)/22:1(13Z)); Phosphate; TG(22:5(4Z,7Z,10Z,13Z,16Z)/22:1(13Z)/22:5(7Z,10Z,13Z,16Z,19Z)); Water

Steps:
1. NADH + Dihydroxyacetone phosphate + Hydrogen Ion => NAD + Glycerol 3-phosphate; catalyst: Glycerol-3-phosphate dehydrogenase [NAD(+)], cytoplasmic (GPD1)
2. Osbondoyl-CoA + Glycerol 3-phosphate => Coenzyme A + LPA(22:5(4Z,7Z,10Z,13Z,16Z)/0:0); catalyst: Glycerol-3-phosphate acyltransferase 1, mitochondrial (GPAM)
3. LPA(22:5(4Z,7Z,10Z,13Z,16Z)/0:0) + Erucoyl-CoA => Coenzyme A + PA(22:5(4Z,7Z,10Z,13Z,16Z)/22:1(13Z)); catalyst: 1-acyl-sn-glycerol-3-phosphate acyltransferase alpha (AGPAT1)
4. PA(22:5(4Z,7Z,10Z,13Z,16Z)/22:1(13Z)) + Water => DG(22:5(4Z,7Z,10Z,13Z,16Z)/22:1(13Z)/0:0) + Phosphate; catalyst: Phosphatidate phosphatase LPIN1 (LPIN1)
5. Clupanodonoyl-CoA + DG(22:5(4Z,7Z,10Z,13Z,16Z)/22:1(13Z)/0:0) => Coenzyme A + TG(22:5(4Z,7Z,10Z,13Z,16Z)/22:1(13Z)/22:5(7Z,10Z,13Z,16Z,19Z)); catalyst: Diacylglycerol O-acyltransferase 1 (DGAT1)

Linked pathways:
Glycolysis via Dihydroxyacetone phosphate

References:
PMID 18238778, PMID 21873652, PMID 16214399, PMID 8944226, PMID 24549054, PMID 7772607, PMID 14702039, PMID 17974005